SRR9222417.asm1 (Gibbons-Lab/2021_microbiome_course_data): Nitrogen metabolism
Organism: an organism or community that the file does not name
14 reactions and 8 genes.
The model file names no subsystems; reactions are grouped by the subsystem or pathway that their identifiers have in BiGG, VMH, KEGG or MetaCyc, so a group may be only a fragment of its pathway.

1. Allantoinase, EC 3.5.2.5
   Allantoin + H2O -> Allantoate + H+  (cytosol)
   Genes: k141_19_62

2. L-glutamate ferredoxin oxidoreductase, EC 1.4.7.1
   2-Oxoglutarate + 2 Reduced ferredoxin + L-Glutamine + 2 H+ -> 2 Oxidized ferredoxin + 2 L-Glutamate  (cytosol)
   Genes: k141_80_29

3. Carboxylic acid dissociation
   CO2 + H2O <-> Carbonic acid  (cytosol)
   Genes: k141_46_33

4. NADH:flavorubredoxin oxidoreductase, EC 1.7.1.14
   H+ + NADH + 2 Nitric oxide -> H2O + Nitrous oxide + NAD+  (cytosol)
   Genes: k141_19_72 or k141_83_3

5. Nitrous oxide reductase (nadh), EC 1.7.99.6
   H+ + Nitrous oxide + NADH -> H2O + Nitrogen + NAD+  (cytosol)
   Genes: k141_68_39

6. Nitric oxide dioxygenase, EC 1.14.12.17
   NADH + 2 Nitric oxide + 2 O2 -> H+ + NAD+ + 2 Nitrate  (cytosol)
   Genes: k141_62_18

7. Ferredoxin-nitrate reductase, EC 1.7.7.2
   2 Reduced ferredoxin + 2 H+ + Nitrate -> 2 Oxidized ferredoxin + H2O + Nitrite  (cytosol)
   Genes: k141_78_23

8. Nitrite Reductase (NADPH), EC 1.7.1.4
   5 H+ + 3 NADPH + Nitrite -> 2 H2O + 3 NADP+ + Ammonium  (cytosol)
   Genes: k141_19_72

9. Nitrite reductase (NADH)
   4 H+ + 3 NADH + Nitrite -> H2O + 3 NAD+ + Ammonium hydroxide  (cytosol)
   Genes: k141_19_72

10. Nitrite reductase (NADPH), EC 1.7.1.4
   4 H+ + 3 NADPH + Nitrite -> H2O + 3 NADP+ + Ammonium hydroxide  (cytosol)
   Genes: k141_19_72

11. Nitrate reductase (NADH), EC 1.7.1.1, 1.7.1.2
   H+ + NADH + Nitrate -> H2O + NAD+ + Nitrite  (cytosol)
   Genes: k141_78_23

12. Nitric oxide dioxygenase, EC 1.14.12.17
   NADPH + 2 Nitric oxide + 2 O2 -> H+ + NADP+ + 2 Nitrate  (cytosol)
   Genes: k141_62_18

13. Nitrite Reductase (Ubiquinole-8, periplasm)
   2 H+ [periplasm] + Nitrite [periplasm] + 3 Ubiquinol-8 [cytosol] -> 2 H2O [periplasm] + Ammonium [periplasm] + 3 Ubiquinone-8 [cytosol]

14. Ureidoglycolate hydrolase, EC 3.5.1.116, 3.5.3.19
   H2O + 2 H+ + (-)-Ureidoglycolate -> CO2 + Glyoxylate + 2 Ammonium  (cytosol)

Genes: k141_19_62, k141_80_29, k141_46_33, k141_68_39, k141_78_23, k141_19_72, k141_83_3, k141_62_18